Path2Models BMID000000141017: Inositol phosphate metabolism
Organism: Xylella fastidiosa (strain M23)
4 reactions and 4 genes.
The model assigns no subsystems; reactions are grouped by the KEGG pathway of their KEGG reaction, so a group may be only a fragment of its pathway. Arrows are two-way because the pipeline did not curate directions.

1. D-glyceraldehyde-3-phosphate aldose-ketose-isomerase (MNXR5115_i), EC 5.3.1.1
   glycerone phosphate <=> D-glyceraldehyde 3-phosphate  (intracellular)
   Genes: XfasM23_0238 or MetaCyc_GJJI_255_MONOMER

2. 1D-myo-Inositol 3-phosphate phosphohydrolase (MNXR3546_i), EC 3.1.3.25
   H2O + 1D-myo-inositol 3-phosphate(2-) <=> myo-inositol + phosphate  (intracellular)
   Genes: XfasM23_1579

3. 1D-myo-Inositol 4-phosphate phosphohydrolase (MNXR3547_i), EC 3.1.3.25
   H2O + 1D-myo-inositol 4-phosphate(2-) <=> myo-inositol + phosphate  (intracellular)
   Genes: XfasM23_1579

4. 1D-myo-Inositol 1-phosphate phosphohydrolase (MNXR3542_i), EC 3.1.3.25
   H2O + 1D-myo-inositol 1-phosphate(2-) <=> myo-inositol + phosphate  (intracellular)
   Genes: XfasM23_1579 or MetaCyc_GJJI_1614_MONOMER

Genes: XfasM23_0238, MetaCyc_GJJI_255_MONOMER, XfasM23_1579, MetaCyc_GJJI_1614_MONOMER